One subsystem of 2702.469 (emmamglass/bacterialvaginosis_interactions), a genome-scale metabolic model of Gardnerella vaginalis: 11 reactions and 12 genes.
The model file names no subsystems; reactions are grouped by the subsystem or pathway that their identifiers have in BiGG, VMH, KEGG or MetaCyc, so a group may be only a fragment of its pathway.
The model names genes by KEGG entries, such as gvh:HMPREF9231_1241. These are probably homologs, not this organism's own genes.

reaction | equation | compartment | EC | gene rule | PMID
Homoserine Dehydrogenase | L-Homoserine + NAD ⇌ L-Aspartate4-semialdehyde + NADH + H+ | cytosol | 1.1.1.3 | gvh:HMPREF9231_1241 | -
Homoserine Dehydrogenase | NADP + L-Homoserine ⇌ NADPH + H+ + L-Aspartate4-semialdehyde | cytosol | 1.1.1.3 | gvh:HMPREF9231_1241 | -
Aspartate-Semialdehyde Dehydrogenase | NADPH + H+ + 4-Phospho-L-aspartate ⇌ NADP + Phosphate + L-Aspartate4-semialdehyde | cytosol | 1.2.1.11 | gvg:HMPREF0421_20040 or kci:CKCE_0405 | -
ATP:L-homoserine O-phosphotransferase | ATP + L-Homoserine → O-Phospho-L-homoserine + ADP + H+ | cytosol | 2.7.1.39 | gvg:HMPREF0421_20316 or gvh:HMPREF9231_1047 | -
O-Phospho-L-homoserine phospho-lyase (adding water) | H2O + O-Phospho-L-homoserine → L-Threonine + Phosphate | cytosol | 4.2.3.1, 4.2.99.2 | gvh:HMPREF9231_0704 | -
Creatine amidinohydrolase | Creatine + H2O → Urea + Sarcosine | cytosol | 3.5.3.3 | bph:Bphy_6284 | -
Aspartate Kinase | ATP + L-Aspartate ⇌ 4-Phospho-L-aspartate + ADP | cytosol | 2.7.2.4 | gvg:HMPREF0421_20042 or blo:BL0493 | -
R09800 | Ectoine + H2O ⇌ (2S)-2-acetamido-4-aminobutanoate | cytosol | 3.5.4.44 | rsq:Rsph17025_3177 | -
L-O-Phosphoserine phosphohydrolase | phosphoserine + H2O → Phosphate + L-Serine | cytosol | 3.1.3.3 | gvg:HMPREF0421_20795 | -
L-Serine Ammonia-Lyase | L-Serine → NH3 + Pyruvate | cytosol | 4.2.1.13, 4.3.1.17, 4.3.1.19 | gvg:HMPREF0421_20456 | -
L-Serine Hydro-Lyase [Adding 1-C-(Indol-3-Yl)Glycerol 3-Phosphate; L-Tryptophan And Glyceraldehyde-3-Phosphate-Forming] | L-Serine + Indoleglycerol phosphate ⇌ H2O + L-Tryptophan + Glyceraldehyde3-phosphate | cytosol | 4.2.1.20 | - | -

Subsystem: Glycine, serine and threonine metabolism